A KEGG organism pathway
Organism: Serratia marcescens subsp. marcescens Db11 (Prokaryotes > Bacteria > Enterobacteria > Serratia)
Genes are placed on KEGG's reference pathway by orthology. The organism may not use every step.

[Reaction sequence 1]
(1) D-Glucuronate <=> D-Fructuronate (R01482, EC 5.3.1.12). Catalysed by glucuronate isomerase: uxaC (SMDB11_3556).
(2) D-Fructuronate <=> D-Mannonate. D-Mannonate + NAD+ <=> D-Fructuronate + NADH + H+ (R02454, EC 1.1.1.57). Catalysed by fructuronate reductase: uxuB (SMDB11_2569), SMDB11_2959.
(3) D-Mannonate <=> 2-Dehydro-3-deoxy-D-gluconate. D-Mannonate <=> 2-Dehydro-3-deoxy-D-gluconate + H2O (R05606, EC 4.2.1.8). Catalysed by mannonate dehydratase: uxuA (SMDB11_2568); mannonate dehydratase: rspA (SMDB11_2956).
(4) 2-Dehydro-3-deoxy-D-gluconate <=> 2-Dehydro-3-deoxy-6-phospho-D-gluconate. ATP + 2-Dehydro-3-deoxy-D-gluconate <=> ADP + 2-Dehydro-3-deoxy-6-phospho-D-gluconate (R01541, EC 2.7.1.45). Catalysed by 2-dehydro-3-deoxygluconokinase: kdgK (SMDB11_3974), SMDB11_4170.
(5) 2-Dehydro-3-deoxy-6-phospho-D-gluconate <=> Pyruvate + D-Glyceraldehyde 3-phosphate. 2-Dehydro-3-deoxy-6-phospho-D-gluconate <=> D-Glyceraldehyde 3-phosphate + Pyruvate (R05605, EC 4.1.2.14). Catalysed by 2-dehydro-3-deoxyphosphogluconate aldolase / (4S)-4-hydroxy-2-oxoglutarate aldolase: eda (SMDB11_2034), SMDB11_3750.

[Further reactions]
UDP-glucose <=> UDP-glucuronate. UDP-glucose + H2O + 2 NAD+ <=> UDP-glucuronate + 2 NADH + 2 H+ (R00286, EC 1.1.1.22). Catalysed by UDPglucose 6-dehydrogenase: ugd (SMDB11_1977).
Xylitol <=> D-Xylulose. Xylitol + NAD+ <=> D-Xylulose + NADH + H+ (R01896, EC 1.1.1.9). Catalysed by D-xylulose reductase: SMDB11_1955.
D-Xylulose <=> D-Xylulose 5-phosphate. ATP + D-Xylulose <=> ADP + D-Xylulose 5-phosphate (R01639, EC 2.7.1.17). Catalysed by xylulokinase: SMDB11_1956.
D-Glucose 1-phosphate => UDP-glucose. UTP + D-Glucose 1-phosphate <=> Diphosphate + UDP-glucose (R00289, EC 2.7.7.9). Catalysed by UTP--glucose-1-phosphate uridylyltransferase: SMDB11_0848, SMDB11_0849, galU (SMDB11_1978).
D-Galacturonate <=> D-Tagaturonate (R01983, EC 5.3.1.12). Catalysed by glucuronate isomerase: uxaC.
D-Altronate => 2-Dehydro-3-deoxy-D-gluconate. D-Altronate <=> 2-Dehydro-3-deoxy-D-gluconate + H2O (R01540, EC 4.2.1.7). Catalysed by altronate hydrolase: uxaA (SMDB11_3555).
L-Gulonate <=> D-Fructuronate. L-Gulonate + NAD+ <=> D-Fructuronate + NADH + H+ (R10848, EC 1.1.1.380). Catalysed by L-gulonate 5-dehydrogenase: rspB (SMDB11_2957).
3-Dehydro-L-gulonate <=> (4R,5S)-4,5,6-Trihydroxy-2,3-dioxohexanoate. 3-Dehydro-L-gulonate + NAD+ <=> (4R,5S)-4,5,6-Trihydroxy-2,3-dioxohexanoate + NADH + H+ (R02637, EC 1.1.1.130). Catalysed by 3-dehydro-L-gulonate 2-dehydrogenase: dlgD (SMDB11_3331).
3-Dehydro-L-gulonate <=> (4R,5S)-4,5,6-Trihydroxy-2,3-dioxohexanoate. 3-Dehydro-L-gulonate + NADP+ <=> (4R,5S)-4,5,6-Trihydroxy-2,3-dioxohexanoate + NADPH + H+ (R02639, EC 1.1.1.130). Catalysed by 3-dehydro-L-gulonate 2-dehydrogenase: dlgD.
3-Dehydro-L-gulonate => 3-Dehydro-L-gulonate 6-phosphate. 3-Dehydro-L-gulonate + ATP <=> 3-Dehydro-L-gulonate 6-phosphate + ADP (R07127, EC 2.7.1.53). Catalysed by L-xylulokinase: sgbK (SMDB11_2530), SMDB11_3334.
3-Dehydro-L-gulonate 6-phosphate => L-Xylulose 5-phosphate. 3-Dehydro-L-gulonate 6-phosphate + H+ <=> L-Xylulose 5-phosphate + CO2 (R07125, EC 4.1.1.85). Catalysed by 3-dehydro-L-gulonate-6-phosphate decarboxylase: sgbH (SMDB11_3335).
L-Xylulose <=> L-Xylulose 5-phosphate. ATP + L-Xylulose <=> ADP + L-Xylulose 5-phosphate (R01901, EC 2.7.1.53). Catalysed by L-xylulokinase: sgbK, SMDB11_3334.
2,5-Dioxopentanoate => 2-Oxoglutarate. 2,5-Dioxopentanoate + NADP+ + H2O <=> 2-Oxoglutarate + NADPH + H+ (R00264, EC 1.2.1.26). Catalysed by 2,5-dioxopentanoate dehydrogenase: SMDB11_1086.
D-Xylulose <=> D-Lyxose (R01898, EC 5.3.1.15). Catalysed by D-lyxose ketol-isomerase: SMDB11_1954.
D-Ribulose 5-phosphate <=> D-Xylulose 5-phosphate (R01529, EC 5.1.3.1). Catalysed by ribulose-phosphate 3-epimerase: rpe (SMDB11_3847).
D-Ribulose <=> D-Ribulose 5-phosphate. ATP + D-Ribulose <=> ADP + D-Ribulose 5-phosphate (R01526, EC 2.7.1.47). Catalysed by D-ribulokinase: SMDB11_3945.
L-Ribulose 5-phosphate <=> L-Xylulose 5-phosphate (R03244, EC 5.1.3.22). Catalysed by L-ribulose-5-phosphate 3-epimerase: sgbU (SMDB11_2529), SMDB11_3336.
L-Ribulose 5-phosphate <=> D-Xylulose 5-phosphate (R05850, EC 5.1.3.4). Catalysed by L-ribulose-5-phosphate 4-epimerase: sgbE (SMDB11_2528), SMDB11_3337.

[Compounds on the reference map, across all species]
Pyruvate; 2-Oxoglutarate; UDP-glucose; D-Glucose 1-phosphate; Glycerone phosphate; Glycerol; UDP-glucuronate; D-Xylose; D-Glucuronate; D-Ribulose 5-phosphate; 2-Dehydro-3-deoxy-D-gluconate; D-Arabinose; D-Xylulose 5-phosphate; L-Arabinose; Glycolaldehyde; D-Ribulose; D-Xylulose; L-Xylulose; D-Galacturonate; Xylitol; 2,5-Dioxopentanoate; Pectate; Ribitol; D-Lyxose; D-Xylonate; L-Ribulose; D-Mannonate; L-Arabitol; D-Tagaturonate; 3-Dehydro-L-gulonate; Pectin; CDP-ribitol; L-Gulonate; D-Altronate; D-Fructuronate; D-Ribitol 5-phosphate; L-Ribulose 5-phosphate; L-Lyxose; D-Arabitol; D-Xylonolactone; Digalacturonate; L-Glyceraldehyde; D-Xylono-1,4-lactone; beta-D-Glucuronoside; L-Xylulose 5-phosphate; 2-Dehydro-3-deoxy-D-xylonate; 5-Dehydro-4-deoxy-D-glucuronate; (4S)-4,6-Dihydroxy-2,5-dioxohexanoate; (4R,5S)-4,5,6-Trihydroxy-2,3-dioxohexanoate; D-Glucuronate 1-phosphate; L-Xylonate; L-Lyxonate; 4-(4-Deoxy-alpha-D-gluc-4-enuronosyl)-D-galacturonate; L-Xylulose 1-phosphate; 3-Dehydro-L-gulonate 6-phosphate; L-Galactonate; 2-Dehydro-3-deoxy-L-galactonate; D-Ribulose 1-phosphate; 4-Deoxy-L-threo-hex-4-enopyranuronate

This pathway is Pentose and glucuronate interconversions - Serratia marcescens subsp. marcescens Db11.
KEGG pathway smac00040
Class: Metabolism > Carbohydrate metabolism

[Modules complete in this genome]
Glucuronate degradation, glucuronate => pyruvate + glyceraldehyde-3P (M00061)

[Related pathways]
Glycolysis / Gluconeogenesis; Citrate cycle (TCA cycle); Pentose phosphate pathway; Galactose metabolism; Ascorbate and aldarate metabolism; Amino sugar and nucleotide sugar metabolism; Glycerolipid metabolism; Inositol phosphate metabolism; Riboflavin metabolism
